YL27 (AGStecher/OMM12-Resource): Exchange and demand reactions
Organism: an organism or community that the file does not name
153 reactions.

Boundary reactions, extracellular space, both ways: Phosphate; Mn2+; Zn2+; Co2+; fe3; H+; Na+; Citrate; L-Alanine; L-Glutamine; L-Aspartate; L-Cysteine; L-Histidine; L-Arginine; L-Lysine; Inosine; NH3; Acetate; L-Asparagine; Ca2+; Cd2+; Cu2+; Fe2+; Galactose; D-Glucose; Glycine; K+; D-Mannose; L-Methionine; Sulfate; Succinate; Cl-; Palmitate; ocdca; Mg; TRHL; Thiamin; Sucrose; D-Fructose; Pb; H2O; starch (n=27, 3xalpha1-6, 23xalpha1-4)-e0; Cellulose-e0; Urea; L-Glutamate; L-Isoleucine; L-Leucine; L-Phenylalanine; L-Proline; L-Serine; L-Threonine; L-Tryptophan; L-Tyrosine; L-Valine; L-Lactate; Formate; Riboflavin; Folate; PAN.
Boundary reactions, extracellular space, leaves the system: Ni2+; Cytidine; Thymidine; Guanosine; Adenosine; Neu5Ac; L-Arabinose; Fumarate; Glycerol-3-phosphate; Glycerol; L-Inositol; Ornithine; Propionate; Puromycin; Xylose; D-Galacturonate; Xanthosine; Decanoate; ddca; Myristic acid; tetradecenoate; hexadecenoate; octadecenoate; Hexanoate; octanoate; H2; Hg2+; LACT; D-Ribose; Maltose; CoA; GLUM; Xylitol; D-Arabinose; D-Mannitol; CELB; mql7; Menaquinone 7; methymenaquinol 7; methylmenaquinone 7; (2,1-beta-D-fructan); Deoxycholate; N-Acetyl-beta-D-glucosaminyl-1,3-N-acetyl-D-galactosaminyl-R; N-Acetyl-D-glucosamine; -[GalNAc(alpha1->O)]Ser-; N-Acetyl-beta-D-glucosaminyl-1,6-(N-acetyl-beta-D-glucosaminyl-1,3)- N-acetyl-D-galactosaminyl-R; N-Acetyl-D-chondrosamine; Protein-Linked Serine Or Threonine Residue (O-Glycosylation Site)-e0; Maltotridecaose-e0; Maltoundecaose-e0; Maltooctaose-e0; Maltohexaose-e0; Amylotriose; starch (n=19, 3xalpha1-6, 15xalpha1-4)-e0; Xylan-b-1-4-e0; CO2; O2; 5-Methylthio-D-ribose; (R)-1,2-Propanediol; 1,2-Propanediol; Acetaldehyde; HCN; DMSO; Methyl sulfide; Ethanol; Formaldehyde; D-Glyceraldehyde; H2O2; H2S; indol; Molybdate; Nitrous oxide; NO; Propanal; (CH3)3NO; MTTL; Methane; CO; Methanol; N2; hn; n-Butanol; Acetone; 1,3-Propanediol; Butyrate; GABA; Sorbitol; D-Lactate; GLCN; Glucuronate; GTP; kdo2-lipid a.
Boundary reactions, cytosol, leaves the system: p-Cresol; Biomass.